Metabolic pathways - Chlamydia muridarum Nigg3 (part 1 of 3)
KEGG pathway cmx01100
Organism: Chlamydia muridarum Nigg3 (Prokaryotes > Bacteria > Chlamydiota > Chlamydia)
The steps and any description are KEGG's general ones. This genome's genes are matched to them by orthology.
Class: Pathway map

Fatty acid biosynthesis, elongation (module M00083, complete in this genome)
Step 1: Acetyl-[acyl-carrier protein] + Malonyl-[acyl-carrier protein] <=> Acetoacetyl-[acp]. Acetyl-[acyl-carrier protein] + Malonyl-[acyl-carrier protein] <=> Acetoacetyl-[acp] + CO2 + Acyl-carrier protein (R04355, EC 2.3.1.179). Catalysed by 3-oxoacyl-[acyl-carrier-protein] synthase II: DNC_00795.
Step 2: Acetoacetyl-[acp] <=> (3R)-3-Hydroxybutanoyl-[acyl-carrier protein]. (3R)-3-Hydroxybutanoyl-[acyl-carrier protein] + NADP+ <=> Acetoacetyl-[acp] + NADPH + H+ (R04533, EC 1.1.1.100). Catalysed by 3-oxoacyl-[acyl-carrier protein] reductase: DNC_02580.
Step 3: (3R)-3-Hydroxybutanoyl-[acyl-carrier protein] <=> But-2-enoyl-[acyl-carrier protein]. (3R)-3-Hydroxybutanoyl-[acyl-carrier protein] <=> But-2-enoyl-[acyl-carrier protein] + H2O (R04428, EC 4.2.1.59). Catalysed by 3-hydroxyacyl-[acyl-carrier-protein] dehydratase: DNC_04165.
Step 4: But-2-enoyl-[acyl-carrier protein] <=> Butyryl-[acp]. Butyryl-[acp] + NAD+ <=> But-2-enoyl-[acyl-carrier protein] + NADH + H+ (R04429, EC 1.3.1.9). Catalysed by enoyl-[acyl-carrier protein] reductase I: DNC_01890. Alternatively: Butyryl-[acp] + NADP+ <=> But-2-enoyl-[acyl-carrier protein] + NADPH + H+ (R04430, EC 1.3.1.10). Catalysed by enoyl-[acyl-carrier protein] reductase I: DNC_01890.
Step 5: Butyryl-[acp] + Malonyl-[acyl-carrier protein] <=> 3-Oxohexanoyl-[acp]. Butyryl-[acp] + Malonyl-[acyl-carrier protein] <=> 3-Oxohexanoyl-[acp] + CO2 + Acyl-carrier protein (R04952, EC 2.3.1.179). Catalysed by 3-oxoacyl-[acyl-carrier-protein] synthase II: DNC_00795.
Step 6: 3-Oxohexanoyl-[acp] <=> (3R)-3-Hydroxyhexanoyl-[acyl-carrier protein]. (3R)-3-Hydroxyhexanoyl-[acyl-carrier protein] + NADP+ <=> 3-Oxohexanoyl-[acp] + NADPH + H+ (R04953, EC 1.1.1.100). Catalysed by 3-oxoacyl-[acyl-carrier protein] reductase: DNC_02580.
Step 7: (3R)-3-Hydroxyhexanoyl-[acyl-carrier protein] <=> trans-Hex-2-enoyl-[acp]. (3R)-3-Hydroxyhexanoyl-[acyl-carrier protein] <=> trans-Hex-2-enoyl-[acp] + H2O (R04954, EC 4.2.1.59). Catalysed by 3-hydroxyacyl-[acyl-carrier-protein] dehydratase: DNC_04165.
Step 8: trans-Hex-2-enoyl-[acp] <=> Hexanoyl-[acp]. Hexanoyl-[acp] + NAD+ <=> trans-Hex-2-enoyl-[acp] + NADH + H+ (R04955, EC 1.3.1.9). Catalysed by enoyl-[acyl-carrier protein] reductase I: DNC_01890. Alternatively: Hexanoyl-[acp] + NADP+ <=> trans-Hex-2-enoyl-[acp] + NADPH + H+ (R04956, EC 1.3.1.10). Catalysed by enoyl-[acyl-carrier protein] reductase I: DNC_01890.
Step 9: Hexanoyl-[acp] + Malonyl-[acyl-carrier protein] <=> 3-Oxooctanoyl-[acp]. Hexanoyl-[acp] + Malonyl-[acyl-carrier protein] <=> 3-Oxooctanoyl-[acp] + CO2 + Acyl-carrier protein (R04957, EC 2.3.1.179). Catalysed by 3-oxoacyl-[acyl-carrier-protein] synthase II: DNC_00795.
Step 10: 3-Oxooctanoyl-[acp] <=> (3R)-3-Hydroxyoctanoyl-[acyl-carrier protein]. (3R)-3-Hydroxyoctanoyl-[acyl-carrier protein] + NADP+ <=> 3-Oxooctanoyl-[acp] + NADPH + H+ (R04536, EC 1.1.1.100). Catalysed by 3-oxoacyl-[acyl-carrier protein] reductase: DNC_02580.
Step 11: (3R)-3-Hydroxyoctanoyl-[acyl-carrier protein] <=> trans-Oct-2-enoyl-[acp]. (3R)-3-Hydroxyoctanoyl-[acyl-carrier protein] <=> trans-Oct-2-enoyl-[acp] + H2O (R04537, EC 4.2.1.59). Catalysed by 3-hydroxyacyl-[acyl-carrier-protein] dehydratase: DNC_04165.
Step 12: trans-Oct-2-enoyl-[acp] <=> Octanoyl-[acp]. Octanoyl-[acp] + NAD+ <=> trans-Oct-2-enoyl-[acp] + NADH + H+ (R04958, EC 1.3.1.9). Catalysed by enoyl-[acyl-carrier protein] reductase I: DNC_01890. Alternatively: Octanoyl-[acp] + NADP+ <=> trans-Oct-2-enoyl-[acp] + NADPH + H+ (R04959, EC 1.3.1.10). Catalysed by enoyl-[acyl-carrier protein] reductase I: DNC_01890.
Step 13: Octanoyl-[acp] + Malonyl-[acyl-carrier protein] <=> 3-Oxodecanoyl-[acp]. Octanoyl-[acp] + Malonyl-[acyl-carrier protein] <=> 3-Oxodecanoyl-[acp] + CO2 + Acyl-carrier protein (R04960, EC 2.3.1.179). Catalysed by 3-oxoacyl-[acyl-carrier-protein] synthase II: DNC_00795.
Step 14: 3-Oxodecanoyl-[acp] <=> (3R)-3-Hydroxydecanoyl-[acyl-carrier protein]. (3R)-3-Hydroxydecanoyl-[acyl-carrier protein] + NADP+ <=> 3-Oxodecanoyl-[acp] + NADPH (R04534, EC 1.1.1.100). Catalysed by 3-oxoacyl-[acyl-carrier protein] reductase: DNC_02580.
Step 15: (3R)-3-Hydroxydecanoyl-[acyl-carrier protein] <=> trans-Dec-2-enoyl-[acp]. (3R)-3-Hydroxydecanoyl-[acyl-carrier protein] <=> trans-Dec-2-enoyl-[acp] + H2O (R04535, EC 4.2.1.59). Catalysed by 3-hydroxyacyl-[acyl-carrier-protein] dehydratase: DNC_04165.
Step 16: trans-Dec-2-enoyl-[acp] <=> Decanoyl-[acp]. Decanoyl-[acp] + NAD+ <=> trans-Dec-2-enoyl-[acp] + NADH + H+ (R04961, EC 1.3.1.9). Catalysed by enoyl-[acyl-carrier protein] reductase I: DNC_01890. Alternatively: Decanoyl-[acp] + NADP+ <=> trans-Dec-2-enoyl-[acp] + NADPH + H+ (R04962, EC 1.3.1.10). Catalysed by enoyl-[acyl-carrier protein] reductase I: DNC_01890.
Step 17: Decanoyl-[acp] + Malonyl-[acyl-carrier protein] <=> 3-Oxododecanoyl-[acp]. Decanoyl-[acp] + Malonyl-[acyl-carrier protein] <=> 3-Oxododecanoyl-[acp] + CO2 + Acyl-carrier protein (R04963, EC 2.3.1.179). Catalysed by 3-oxoacyl-[acyl-carrier-protein] synthase II: DNC_00795.
Step 18: 3-Oxododecanoyl-[acp] <=> (3R)-3-Hydroxydodecanoyl-[acyl-carrier protein]. (3R)-3-Hydroxydodecanoyl-[acyl-carrier protein] + NADP+ <=> 3-Oxododecanoyl-[acp] + NADPH + H+ (R04964, EC 1.1.1.100). Catalysed by 3-oxoacyl-[acyl-carrier protein] reductase: DNC_02580.
Step 19: (3R)-3-Hydroxydodecanoyl-[acyl-carrier protein] <=> trans-Dodec-2-enoyl-[acp]. (3R)-3-Hydroxydodecanoyl-[acyl-carrier protein] <=> trans-Dodec-2-enoyl-[acp] + H2O (R04965, EC 4.2.1.59). Catalysed by 3-hydroxyacyl-[acyl-carrier-protein] dehydratase: DNC_04165.
Step 20: trans-Dodec-2-enoyl-[acp] <=> Dodecanoyl-[acyl-carrier protein]. Dodecanoyl-[acyl-carrier protein] + NAD+ <=> trans-Dodec-2-enoyl-[acp] + NADH + H+ (R04724, EC 1.3.1.9). Catalysed by enoyl-[acyl-carrier protein] reductase I: DNC_01890. Alternatively: Dodecanoyl-[acyl-carrier protein] + NADP+ <=> trans-Dodec-2-enoyl-[acp] + NADPH + H+ (R04725, EC 1.3.1.10). Catalysed by enoyl-[acyl-carrier protein] reductase I: DNC_01890.
Step 21: Dodecanoyl-[acyl-carrier protein] + Malonyl-[acyl-carrier protein] <=> 3-Oxotetradecanoyl-[acp]. Dodecanoyl-[acyl-carrier protein] + Malonyl-[acyl-carrier protein] <=> 3-Oxotetradecanoyl-[acp] + CO2 + Acyl-carrier protein (R04726, EC 2.3.1.179). Catalysed by 3-oxoacyl-[acyl-carrier-protein] synthase II: DNC_00795.
Step 22: 3-Oxotetradecanoyl-[acp] <=> (3R)-3-Hydroxytetradecanoyl-[acyl-carrier protein]. (3R)-3-Hydroxytetradecanoyl-[acyl-carrier protein] + NADP+ <=> 3-Oxotetradecanoyl-[acp] + NADPH + H+ (R04566, EC 1.1.1.100). Catalysed by 3-oxoacyl-[acyl-carrier protein] reductase: DNC_02580.
Step 23: (3R)-3-Hydroxytetradecanoyl-[acyl-carrier protein] <=> trans-Tetradec-2-enoyl-[acp]. (3R)-3-Hydroxytetradecanoyl-[acyl-carrier protein] <=> trans-Tetradec-2-enoyl-[acp] + H2O (R04568, EC 4.2.1.59). Catalysed by 3-hydroxyacyl-[acyl-carrier-protein] dehydratase: DNC_04165.
Step 24: trans-Tetradec-2-enoyl-[acp] <=> Tetradecanoyl-[acp]. Tetradecanoyl-[acp] + NAD+ <=> trans-Tetradec-2-enoyl-[acp] + NADH + H+ (R04966, EC 1.3.1.9). Catalysed by enoyl-[acyl-carrier protein] reductase I: DNC_01890. Alternatively: Tetradecanoyl-[acp] + NADP+ <=> trans-Tetradec-2-enoyl-[acp] + NADPH + H+ (R04967, EC 1.3.1.10). Catalysed by enoyl-[acyl-carrier protein] reductase I: DNC_01890.
Step 25: Tetradecanoyl-[acp] + Malonyl-[acyl-carrier protein] <=> 3-Oxohexadecanoyl-[acp]. Tetradecanoyl-[acp] + Malonyl-[acyl-carrier protein] <=> 3-Oxohexadecanoyl-[acp] + CO2 + Acyl-carrier protein (R04968, EC 2.3.1.179). Catalysed by 3-oxoacyl-[acyl-carrier-protein] synthase II: DNC_00795.
Step 26: 3-Oxohexadecanoyl-[acp] <=> (3R)-3-Hydroxypalmitoyl-[acyl-carrier protein]. (3R)-3-Hydroxypalmitoyl-[acyl-carrier protein] + NADP+ <=> 3-Oxohexadecanoyl-[acp] + NADPH + H+ (R04543, EC 1.1.1.100). Catalysed by 3-oxoacyl-[acyl-carrier protein] reductase: DNC_02580.
Step 27: (3R)-3-Hydroxypalmitoyl-[acyl-carrier protein] <=> trans-Hexadec-2-enoyl-[acp]. (3R)-3-Hydroxypalmitoyl-[acyl-carrier protein] <=> trans-Hexadec-2-enoyl-[acp] + H2O (R04544, EC 4.2.1.59). Catalysed by 3-hydroxyacyl-[acyl-carrier-protein] dehydratase: DNC_04165.
Step 28: trans-Hexadec-2-enoyl-[acp] <=> Hexadecanoyl-[acp]. Hexadecanoyl-[acp] + NAD+ <=> trans-Hexadec-2-enoyl-[acp] + NADH + H+ (R04969, EC 1.3.1.9). Catalysed by enoyl-[acyl-carrier protein] reductase I: DNC_01890. Alternatively: Hexadecanoyl-[acp] + NADP+ <=> trans-Hexadec-2-enoyl-[acp] + NADPH + H+ (R04970, EC 1.3.1.10). Catalysed by enoyl-[acyl-carrier protein] reductase I: DNC_01890.

Pentose phosphate pathway (Pentose phosphate cycle) (module M00004, complete in this genome)
Step 1: beta-D-Glucose 6-phosphate <=> D-Glucono-1,5-lactone 6-phosphate. beta-D-Glucose 6-phosphate + NADP+ <=> D-Glucono-1,5-lactone 6-phosphate + NADPH + H+ (R02736, EC 1.1.1.363, 1.1.1.49). Catalysed by glucose-6-phosphate 1-dehydrogenase: DNC_02290. Alternatively: beta-D-Glucose 6-phosphate + NAD+ <=> D-Glucono-1,5-lactone 6-phosphate + NADH + H+ (R10907, EC 1.1.1.363). Catalysed by glucose-6-phosphate 1-dehydrogenase: DNC_02290.
Step 2: D-Glucono-1,5-lactone 6-phosphate <=> 6-Phospho-D-gluconate. D-Glucono-1,5-lactone 6-phosphate + H2O <=> 6-Phospho-D-gluconate (R02035, EC 3.1.1.31). Catalysed by 6-phosphogluconolactonase: DNC_02295.
Step 3: 6-Phospho-D-gluconate <=> D-Ribulose 5-phosphate. 6-Phospho-D-gluconate + NADP+ <=> D-Ribulose 5-phosphate + CO2 + NADPH + H+ (R01528, EC 1.1.1.44). Catalysed by 6-phosphogluconate dehydrogenase: DNC_01680. Alternatively: 6-Phospho-D-gluconate + NAD+ <=> D-Ribulose 5-phosphate + CO2 + NADH + H+ (R10221, EC 1.1.1.343). Catalysed by 6-phosphogluconate dehydrogenase: DNC_01680.
Step 4: D-Ribulose 5-phosphate <=> D-Xylulose 5-phosphate (R01529, EC 5.1.3.1). Catalysed by ribulose-phosphate 3-epimerase: DNC_01975.
Step 5: From the product of step 3: D-Ribulose 5-phosphate <=> D-Ribose 5-phosphate. D-Ribose 5-phosphate <=> D-Ribulose 5-phosphate (R01056, EC 5.3.1.6). Catalysed by ribose 5-phosphate isomerase A: DNC_02440.
Step 6: D-Ribose 5-phosphate + D-Xylulose 5-phosphate <=> Sedoheptulose 7-phosphate + D-Glyceraldehyde 3-phosphate. Sedoheptulose 7-phosphate + D-Glyceraldehyde 3-phosphate <=> D-Ribose 5-phosphate + D-Xylulose 5-phosphate (R01641, EC 2.2.1.1). Catalysed by transketolase: DNC_00690.
Step 7: Sedoheptulose 7-phosphate + D-Glyceraldehyde 3-phosphate <=> D-Erythrose 4-phosphate + D-Fructose 6-phosphate (R08575, EC 2.2.1.2). Catalysed by transaldolase: DNC_02970.
Step 8: D-Erythrose 4-phosphate + D-Xylulose 5-phosphate <=> D-Fructose 6-phosphate + D-Glyceraldehyde 3-phosphate. D-Fructose 6-phosphate + D-Glyceraldehyde 3-phosphate <=> D-Erythrose 4-phosphate + D-Xylulose 5-phosphate (R01067, EC 2.2.1.1). Catalysed by transketolase: DNC_00690.
Step 9: D-Fructose 6-phosphate <=> alpha-D-Glucose 6-phosphate. alpha-D-Glucose 6-phosphate <=> D-Fructose 6-phosphate (R13199, EC 5.3.1.9). Catalysed by glucose-6-phosphate isomerase: DNC_03330.
Step 10: alpha-D-Glucose 6-phosphate <=> beta-D-Glucose 6-phosphate (R02739, EC 5.3.1.9). Catalysed by glucose-6-phosphate isomerase: DNC_03330.

Heme biosynthesis, plants and bacteria, glutamate => heme (module M00121, complete in this genome)
Step 1: L-Glutamate <=> L-Glutamyl-tRNA(Glu). tRNA(Glu) + L-Glutamate + ATP <=> L-Glutamyl-tRNA(Glu) + Diphosphate + AMP (R05578, EC 6.1.1.17). Catalysed by glutamyl-tRNA synthetase: DNC_03695.
Step 2: L-Glutamyl-tRNA(Glu) <=> (S)-4-Amino-5-oxopentanoate. L-Glutamyl-tRNA(Glu) + NADPH + H+ <=> (S)-4-Amino-5-oxopentanoate + tRNA(Glu) + NADP+ (R04109, EC 1.2.1.70). Catalysed by glutamyl-tRNA reductase: DNC_00170.
Step 3: (S)-4-Amino-5-oxopentanoate <=> 5-Aminolevulinate. 5-Aminolevulinate <=> (S)-4-Amino-5-oxopentanoate (R02272, EC 5.4.3.8). Catalysed by glutamate-1-semialdehyde 2,1-aminomutase: DNC_02425.
Step 4: 5-Aminolevulinate <=> Porphobilinogen. 2 5-Aminolevulinate <=> Porphobilinogen + 2 H2O (R00036, EC 4.2.1.24). Catalysed by porphobilinogen synthase: DNC_00005.
Step 5: Porphobilinogen <=> Hydroxymethylbilane. 4 Porphobilinogen + H2O <=> Hydroxymethylbilane + 4 Ammonia (R00084, EC 2.5.1.61). Catalysed by hydroxymethylbilane synthase: DNC_02895.
Step 6: Hydroxymethylbilane <=> Uroporphyrinogen III. Hydroxymethylbilane <=> Uroporphyrinogen III + H2O (R03165, EC 4.2.1.75). Catalysed by uroporphyrinogen-III synthase: DNC_03625.
Step 7: Uroporphyrinogen III <=> Coproporphyrinogen III. Uroporphyrinogen III <=> Coproporphyrinogen III + 4 CO2 (R03197, EC 4.1.1.37). Catalysed by uroporphyrinogen decarboxylase: DNC_00655.
Step 8: Coproporphyrinogen III <=> Protoporphyrinogen IX. Coproporphyrinogen III + 2 S-Adenosyl-L-methionine <=> Protoporphyrinogen IX + 2 CO2 + 2 L-Methionine + 2 5'-Deoxyadenosine (R06895, EC 1.3.98.3). Catalysed by oxygen-independent coproporphyrinogen III oxidase: DNC_00650.
Step 9: Protoporphyrinogen IX <=> Protoporphyrin. Protoporphyrinogen IX + 3 Oxygen <=> Protoporphyrin + 3 Hydrogen peroxide (R03222, EC 1.3.3.4). Catalysed by protoporphyrinogen/coproporphyrinogen III oxidase: DNC_00645.
Step 10: Protoporphyrin <=> Heme. Protoporphyrin + Fe2+ <=> Heme + 2 H+ (R00310, EC 4.98.1.1). Catalysed by protoporphyrin/coproporphyrin ferrochelatase: DNC_03915.

Tetrahydrofolate biosynthesis, mediated by ribA and trpF, GTP => THF (module M00840, complete in this genome)
Step 1: GTP <=> 2,5-Diamino-6-(5-phospho-D-ribosylamino)pyrimidin-4(3H)-one. GTP + 4 H2O <=> Formate + 2,5-Diamino-6-(5-phospho-D-ribosylamino)pyrimidin-4(3H)-one + 2 Orthophosphate (R00425, EC 3.5.4.25). Catalysed by 3,4-dihydroxy 2-butanone 4-phosphate synthase / GTP cyclohydrolase II: DNC_00545.
Step 2: 2,5-Diamino-6-(5-phospho-D-ribosylamino)pyrimidin-4(3H)-one <=> Dihydroneopterin phosphate. 2,5-Diamino-6-(5-phospho-D-ribosylamino)pyrimidin-4(3H)-one <=> Dihydroneopterin phosphate + H2O (R11072, EC 4.2.1.160). Catalysed by 2,5-diamino-6-(5-phospho-D-ribosylamino)pyrimidin-4(3H)-one isomerase/dehydratase: DNC_03060.
Step 3: Dihydroneopterin phosphate <=> 7,8-Dihydroneopterin. Reaction R04621. No gene is listed for this step.
Step 4: 7,8-Dihydroneopterin <=> 6-(Hydroxymethyl)-7,8-dihydropterin. 7,8-Dihydroneopterin <=> Glycolaldehyde + 6-(Hydroxymethyl)-7,8-dihydropterin (R03504, EC 4.1.2.25). Catalysed by 7,8-dihydroneopterin aldolase/epimerase/oxygenase: DNC_04595.
Step 5: 6-(Hydroxymethyl)-7,8-dihydropterin <=> 6-Hydroxymethyl-7,8-dihydropterin diphosphate. ATP + 6-(Hydroxymethyl)-7,8-dihydropterin <=> AMP + 6-Hydroxymethyl-7,8-dihydropterin diphosphate (R03503, EC 2.7.6.3). Catalysed by 2-amino-4-hydroxy-6-hydroxymethyldihydropteridine diphosphokinase / dihydropteroate synthase: DNC_04590.
Step 6: From the product of step 4: 6-(Hydroxymethyl)-7,8-dihydropterin <=> Dihydropteroate. 6-(Hydroxymethyl)-7,8-dihydropterin + 4-Aminobenzoate <=> Dihydropteroate + H2O (R03066, EC 2.5.1.15). Catalysed by 2-amino-4-hydroxy-6-hydroxymethyldihydropteridine diphosphokinase / dihydropteroate synthase: DNC_04590.
Step 7: From the product of step 5: 6-Hydroxymethyl-7,8-dihydropterin diphosphate <=> Dihydropteroate. 6-Hydroxymethyl-7,8-dihydropterin diphosphate + 4-Aminobenzoate <=> Diphosphate + Dihydropteroate (R03067, EC 2.5.1.15). Catalysed by 2-amino-4-hydroxy-6-hydroxymethyldihydropteridine diphosphokinase / dihydropteroate synthase: DNC_04590.
Step 8: Dihydropteroate <=> Dihydrofolate. ATP + Dihydropteroate + L-Glutamate <=> ADP + Orthophosphate + Dihydrofolate (R02237, EC 6.3.2.12, 6.3.2.17). Catalysed by dihydrofolate synthase / folylpolyglutamate synthase: DNC_04580.
Step 9: Dihydrofolate <=> Tetrahydrofolate. Tetrahydrofolate + NAD+ <=> Dihydrofolate + NADH + H+ (R00936, EC 1.5.1.3). Catalysed by dihydrofolate reductase: DNC_04585. Alternatively: Tetrahydrofolate + NADP+ <=> Dihydrofolate + NADPH + H+ (R00939, EC 1.5.1.3). Catalysed by dihydrofolate reductase: DNC_04585.

Deoxyribonucleotide biosynthesis, ADP/GDP/CDP/UDP => dATP/dGTP/dCTP/dUTP (module M00053, complete in this genome)
Step 1: ADP <=> dADP. dADP + Thioredoxin disulfide + H2O <=> Thioredoxin + ADP (R02017, EC 1.17.4.1). Catalysed by ribonucleoside-diphosphate reductase alpha chain: DNC_01080; ribonucleoside-diphosphate reductase beta chain: DNC_01085.
Step 2: dADP <=> dATP. ATP + dADP <=> ADP + dATP (R01137, EC 2.7.4.6). Catalysed by nucleoside-diphosphate kinase: DNC_04000.
Step 3: New starting compound: GDP <=> dGDP. dGDP + Thioredoxin disulfide + H2O <=> GDP + Thioredoxin (R02019, EC 1.17.4.1). Catalysed by ribonucleoside-diphosphate reductase alpha chain: DNC_01080; ribonucleoside-diphosphate reductase beta chain: DNC_01085.
Step 4: dGDP <=> dGTP. ATP + dGDP <=> ADP + dGTP (R01857, EC 2.7.4.6). Catalysed by nucleoside-diphosphate kinase: DNC_04000.
Step 5: New starting compound: CDP <=> dCDP. dCDP + Thioredoxin disulfide + H2O <=> Thioredoxin + CDP (R02024, EC 1.17.4.1). Catalysed by ribonucleoside-diphosphate reductase alpha chain: DNC_01080; ribonucleoside-diphosphate reductase beta chain: DNC_01085.
Step 6: dCDP <=> dCTP. ATP + dCDP <=> ADP + dCTP (R02326, EC 2.7.4.6). Catalysed by nucleoside-diphosphate kinase: DNC_04000.
Step 7: New starting compound: UDP <=> dUDP. dUDP + Thioredoxin disulfide + H2O <=> Thioredoxin + UDP (R02018, EC 1.17.4.1). Catalysed by ribonucleoside-diphosphate reductase alpha chain: DNC_01080; ribonucleoside-diphosphate reductase beta chain: DNC_01085.
Step 8: dUDP <=> dUTP. ATP + dUDP <=> ADP + dUTP (R02331, EC 2.7.4.6). Catalysed by nucleoside-diphosphate kinase: DNC_04000.

Shikimate pathway, phosphoenolpyruvate + erythrose-4P => chorismate (module M00022, complete in this genome)
Step 1: Phosphoenolpyruvate + D-Erythrose 4-phosphate <=> 2-Dehydro-3-deoxy-D-arabino-heptonate 7-phosphate. Phosphoenolpyruvate + D-Erythrose 4-phosphate + H2O <=> 2-Dehydro-3-deoxy-D-arabino-heptonate 7-phosphate + Orthophosphate (R01826, EC 2.5.1.54). Catalysed by 3-deoxy-7-phosphoheptulonate synthase: DNC_03350.
Step 2: 2-Dehydro-3-deoxy-D-arabino-heptonate 7-phosphate <=> 3-Dehydroquinate. 2-Dehydro-3-deoxy-D-arabino-heptonate 7-phosphate <=> 3-Dehydroquinate + Orthophosphate (R03083, EC 4.2.3.4). Catalysed by 3-dehydroquinate synthase: DNC_03285.
Step 3: 3-Dehydroquinate <=> 3-Dehydroshikimate. 3-Dehydroquinate <=> 3-Dehydroshikimate + H2O (R03084, EC 4.2.1.10). Catalysed by 3-dehydroquinate dehydratase / shikimate dehydrogenase: DNC_03290.
Step 4: 3-Dehydroshikimate <=> Shikimate. Shikimate + NADP+ <=> 3-Dehydroshikimate + NADPH + H+ (R02413, EC 1.1.1.25). Catalysed by 3-dehydroquinate dehydratase / shikimate dehydrogenase: DNC_03290.
Step 5: Shikimate <=> Shikimate 3-phosphate. ATP + Shikimate <=> ADP + Shikimate 3-phosphate (R02412, EC 2.7.1.71). Catalysed by shikimate kinase: DNC_03275.
Step 6: Shikimate 3-phosphate <=> 5-O-(1-Carboxyvinyl)-3-phosphoshikimate. Phosphoenolpyruvate + Shikimate 3-phosphate <=> Orthophosphate + 5-O-(1-Carboxyvinyl)-3-phosphoshikimate (R03460, EC 2.5.1.19). Catalysed by 3-phosphoshikimate 1-carboxyvinyltransferase: DNC_03270.
Step 7: 5-O-(1-Carboxyvinyl)-3-phosphoshikimate <=> Chorismate. 5-O-(1-Carboxyvinyl)-3-phosphoshikimate <=> Chorismate + Orthophosphate (R01714, EC 4.2.3.5). Catalysed by chorismate synthase: DNC_03280.

UDP-MurNAc biosynthesis, Fru-6P => UDP-MurNAc (module M00995, complete in this genome)
Step 1: D-Fructose 6-phosphate <=> D-Glucosamine 6-phosphate. L-Glutamine + D-Fructose 6-phosphate <=> L-Glutamate + D-Glucosamine 6-phosphate (R00768, EC 2.6.1.16). Catalysed by glutamine---fructose-6-phosphate transaminase (isomerizing): DNC_01025.
Step 2: D-Glucosamine 6-phosphate <=> alpha-D-Glucosamine 1-phosphate. alpha-D-Glucosamine 1-phosphate <=> D-Glucosamine 6-phosphate (R02060, EC 5.4.2.10). Catalysed by phosphoglucosamine mutase: glmM (DNC_01020).
Step 3: alpha-D-Glucosamine 1-phosphate <=> N-Acetyl-alpha-D-glucosamine 1-phosphate. Acetyl-CoA + alpha-D-Glucosamine 1-phosphate <=> CoA + N-Acetyl-alpha-D-glucosamine 1-phosphate (R05332, EC 2.3.1.157). Catalysed by bifunctional UDP-N-acetylglucosamine pyrophosphorylase / glucosamine-1-phosphate N-acetyltransferase: DNC_04675.
Step 4: N-Acetyl-alpha-D-glucosamine 1-phosphate <=> UDP-N-acetyl-alpha-D-glucosamine. UTP + N-Acetyl-alpha-D-glucosamine 1-phosphate <=> Diphosphate + UDP-N-acetyl-alpha-D-glucosamine (R00416, EC 2.7.7.23). Catalysed by UDP-N-acetylglucosamine/UDP-N-acetylgalactosamine diphosphorylase: DNC_00465; bifunctional UDP-N-acetylglucosamine pyrophosphorylase / glucosamine-1-phosphate N-acetyltransferase: DNC_04675.
Step 5: UDP-N-acetyl-alpha-D-glucosamine <=> UDP-N-acetyl-3-(1-carboxyvinyl)-D-glucosamine. Phosphoenolpyruvate + UDP-N-acetyl-alpha-D-glucosamine <=> UDP-N-acetyl-3-(1-carboxyvinyl)-D-glucosamine + Orthophosphate (R00660, EC 2.5.1.7). Catalysed by UDP-N-acetylglucosamine 1-carboxyvinyltransferase: DNC_03745.
Step 6: UDP-N-acetyl-3-(1-carboxyvinyl)-D-glucosamine <=> UDP-N-acetylmuramate. UDP-N-acetylmuramate + NAD+ <=> UDP-N-acetyl-3-(1-carboxyvinyl)-D-glucosamine + NADH + H+ (R03191, EC 1.3.1.98). Catalysed by UDP-N-acetylmuramate dehydrogenase: DNC_01100. Alternatively: UDP-N-acetylmuramate + NADP+ <=> UDP-N-acetyl-3-(1-carboxyvinyl)-D-glucosamine + NADPH + H+ (R03192, EC 1.3.1.98). Catalysed by UDP-N-acetylmuramate dehydrogenase: DNC_01100.

Glycolysis, core module involving three-carbon compounds (module M00002, complete in this genome)
Step 1: Glycerone phosphate <=> D-Glyceraldehyde 3-phosphate. D-Glyceraldehyde 3-phosphate <=> Glycerone phosphate (R01015, EC 5.3.1.1). Catalysed by triosephosphate isomerase (TIM): DNC_03065.
Step 2: D-Glyceraldehyde 3-phosphate <=> 3-Phospho-D-glyceroyl phosphate. D-Glyceraldehyde 3-phosphate + Orthophosphate + NAD+ <=> 3-Phospho-D-glyceroyl phosphate + NADH + H+ (R01061, EC 1.2.1.12). Catalysed by glyceraldehyde 3-phosphate dehydrogenase (phosphorylating): DNC_04030.
Step 3: 3-Phospho-D-glyceroyl phosphate <=> 3-Phospho-D-glycerate. ATP + 3-Phospho-D-glycerate <=> ADP + 3-Phospho-D-glyceroyl phosphate (R01512, EC 2.7.2.3). Catalysed by phosphoglycerate kinase: pgk (DNC_00345).
Step 4: 3-Phospho-D-glycerate <=> 2-Phospho-D-glycerate. 2-Phospho-D-glycerate <=> 3-Phospho-D-glycerate (R01518, EC 5.4.2.11). Catalysed by 2,3-bisphosphoglycerate-dependent phosphoglycerate mutase: DNC_00500.
Step 5: 2-Phospho-D-glycerate <=> Phosphoenolpyruvate. 2-Phospho-D-glycerate <=> Phosphoenolpyruvate + H2O (R00658, EC 4.2.1.11). Catalysed by enolase 1/2/3: eno (DNC_04450).
Step 6: Phosphoenolpyruvate <=> Pyruvate. ATP + Pyruvate <=> ADP + Phosphoenolpyruvate (R00200, EC 2.7.1.40). Catalysed by pyruvate kinase: DNC_03090.

Guanine ribonucleotide biosynthesis, IMP => GDP,GTP (module M00050, complete in this genome)
Step 1: IMP <=> Xanthosine 5'-phosphate. IMP + NAD+ + H2O <=> Xanthosine 5'-phosphate + NADH + H+ (R01130, EC 1.1.1.205). Catalysed by IMP dehydrogenase: DNC_02210.
Step 2: Xanthosine 5'-phosphate <=> GMP. ATP + Xanthosine 5'-phosphate + Ammonia <=> AMP + Diphosphate + GMP (R01230, EC 6.3.5.2). Catalysed by GMP synthase (glutamine-hydrolysing): DNC_02205. Alternatively: ATP + Xanthosine 5'-phosphate + L-Glutamine + H2O <=> AMP + Diphosphate + GMP + L-Glutamate (R01231, EC 6.3.5.2). Catalysed by GMP synthase (glutamine-hydrolysing): DNC_02205.
Step 3: GMP <=> GDP. ATP + GMP <=> ADP + GDP (R00332, EC 2.7.4.8). Catalysed by guanylate kinase: DNC_01505.
Step 4: GDP <=> GTP. ATP + GDP <=> ADP + GTP (R00330, EC 2.7.4.6). Catalysed by nucleoside-diphosphate kinase: DNC_04000.

Pyrimidine ribonucleotide biosynthesis, UMP => UDP/UTP,CDP/CTP (module M00052, complete in this genome)
Step 1: UMP <=> UDP. ATP + UMP <=> ADP + UDP (R00158, EC 2.7.4.22). Catalysed by uridylate kinase: DNC_00265.
Step 2: UDP <=> UTP. ATP + UDP <=> ADP + UTP (R00156, EC 2.7.4.6). Catalysed by nucleoside-diphosphate kinase: DNC_04000.
Step 3: UTP <=> CTP. ATP + UTP + Ammonia <=> ADP + Orthophosphate + CTP (R00571, EC 6.3.4.2). Catalysed by CTP synthase: pyrG (DNC_02280). Alternatively: ATP + UTP + L-Glutamine + H2O <=> ADP + Orthophosphate + CTP + L-Glutamate (R00573, EC 6.3.4.2). Catalysed by CTP synthase: pyrG.
Step 4: CTP <=> CDP. ATP + CDP <=> ADP + CTP (R00570, EC 2.7.4.6). Catalysed by nucleoside-diphosphate kinase: DNC_04000.

Citrate cycle, second carbon oxidation, 2-oxoglutarate => oxaloacetate (module M00011, complete in this genome)
Step 1: 2-Oxoglutarate + Enzyme N6-(lipoyl)lysine => [Dihydrolipoyllysine-residue succinyltransferase] S-succinyldihydrolipoyllysine. 2-Oxoglutarate + Thiamin diphosphate <=> 3-Carboxy-1-hydroxypropyl-ThPP + CO2 (R00621, EC 1.2.4.2). Catalysed by 2-oxoglutarate dehydrogenase E1 component: DNC_01630. Then: 3-Carboxy-1-hydroxypropyl-ThPP + Enzyme N6-(lipoyl)lysine <=> [Dihydrolipoyllysine-residue succinyltransferase] S-succinyldihydrolipoyllysine + Thiamin diphosphate (R03316, EC 1.2.4.2). Catalysed by 2-oxoglutarate dehydrogenase E1 component: DNC_01630. Alternatively: 2-Oxoglutarate + Enzyme N6-(lipoyl)lysine <=> [Dihydrolipoyllysine-residue succinyltransferase] S-succinyldihydrolipoyllysine + CO2 (R01700, EC 1.2.4.2). Catalysed by 2-oxoglutarate dehydrogenase E1 component: DNC_01630.
Step 2: [Dihydrolipoyllysine-residue succinyltransferase] S-succinyldihydrolipoyllysine => Succinyl-CoA + Enzyme N6-(dihydrolipoyl)lysine. Succinyl-CoA + Enzyme N6-(dihydrolipoyl)lysine <=> CoA + [Dihydrolipoyllysine-residue succinyltransferase] S-succinyldihydrolipoyllysine (R02570, EC 2.3.1.61). Catalysed by 2-oxoglutarate dehydrogenase E2 component (dihydrolipoamide succinyltransferase): DNC_01635, DNC_03450.
Step 3: Enzyme N6-(dihydrolipoyl)lysine <=> Enzyme N6-(lipoyl)lysine. Enzyme N6-(dihydrolipoyl)lysine + NAD+ <=> Enzyme N6-(lipoyl)lysine + NADH + H+ (R07618, EC 1.8.1.4). Catalysed by dihydrolipoyl dehydrogenase: DNC_04300.
Step 4: Succinyl-CoA <=> Succinate. ATP + Succinate + CoA <=> ADP + Orthophosphate + Succinyl-CoA (R00405, EC 6.2.1.5). Catalysed by succinyl-CoA synthetase alpha subunit: DNC_01055; succinyl-CoA synthetase beta subunit: DNC_01050.
Step 5: Succinate <=> Fumarate. Quinone + Succinate <=> Hydroquinone + Fumarate (R02164, EC 1.3.5.1). Catalysed by succinate dehydrogenase flavoprotein subunit: DNC_04475; succinate dehydrogenase iron-sulfur subunit: sdhB (DNC_04470); succinate dehydrogenase cytochrome b subunit: DNC_04480.
Step 6: Fumarate <=> (S)-Malate. (S)-Malate <=> Fumarate + H2O (R01082, EC 4.2.1.2). Catalysed by fumarate hydratase, class II: DNC_01230.
Step 7: (S)-Malate <=> Oxaloacetate. (S)-Malate + NAD+ <=> Oxaloacetate + NADH + H+ (R00342, EC 1.1.1.37). Catalysed by malate dehydrogenase: DNC_03320.

Fatty acid biosynthesis, initiation (module M00082, complete in this genome)
Step 1: Acetyl-CoA <=> Malonyl-CoA. ATP + Acetyl-CoA + HCO3- <=> ADP + Orthophosphate + Malonyl-CoA (R00742, EC 6.4.1.2). Catalysed by acetyl-CoA carboxylase, biotin carboxylase subunit: DNC_01990; acetyl-CoA carboxylase carboxyl transferase subunit alpha: DNC_02720; acetyl-CoA carboxylase carboxyl transferase subunit beta: DNC_02865; acetyl-CoA carboxylase biotin carboxyl carrier protein: DNC_01985.
Step 2: Malonyl-CoA <=> Malonyl-[acyl-carrier protein]. Malonyl-CoA + Acyl-carrier protein <=> CoA + Malonyl-[acyl-carrier protein] (R01626, EC 2.3.1.39). Catalysed by [acyl-carrier-protein] S-malonyltransferase: DNC_02585.
Step 3: From the substrate of step 1: Acetyl-CoA <=> Acetyl-[acyl-carrier protein]. Reaction R01624. No gene is listed for this step.
Step 4: Acetyl-[acyl-carrier protein] + Malonyl-[acyl-carrier protein] <=> Acetoacetyl-[acp]. Reaction R04355 (DNC_00795), as in step 1 of module M00083.
- Alternative to steps 3-4: Acetyl-CoA + Malonyl-[acyl-carrier protein] <=> Acetoacetyl-[acp]. Acetyl-CoA + Malonyl-[acyl-carrier protein] <=> Acetoacetyl-[acp] + CoA + CO2 (R10707, EC 2.3.1.180). Catalysed by 3-oxoacyl-[acyl-carrier-protein] synthase III: DNC_02590.

Phosphatidylethanolamine (PE) biosynthesis, PA => PS => PE (module M00093, complete in this genome)
Step 1: Phosphatidate <=> CDP-diacylglycerol. CTP + Phosphatidate <=> Diphosphate + CDP-diacylglycerol (R01799, EC 2.7.7.41). Catalysed by phosphatidate cytidylyltransferase: DNC_03725.
Step 2: CDP-diacylglycerol <=> Phosphatidylserine. CDP-diacylglycerol + L-Serine <=> CMP + Phosphatidylserine (R01800, EC 2.7.8.8). Catalysed by CDP-diacylglycerol---serine O-phosphatidyltransferase: DNC_01075.
Step 3: Phosphatidylserine <=> Phosphatidylethanolamine. Phosphatidylserine <=> Phosphatidylethanolamine + CO2 (R02055, EC 4.1.1.65). Catalysed by phosphatidylserine decarboxylase: DNC_00380.

Glycogen biosynthesis, glucose-1P => glycogen/starch (module M00854, complete in this genome)
Step 1: D-Glucose 1-phosphate <=> UDP-glucose. Reaction R00289. No gene is listed for this step.
Step 2: UDP-glucose <=> Amylose. Reaction R00292. No gene is listed for this step.
Step 3: From the substrate of step 1: D-Glucose 1-phosphate <=> ADP-glucose. ATP + D-Glucose 1-phosphate <=> Diphosphate + ADP-glucose (R00948, EC 2.7.7.27). Catalysed by glucose-1-phosphate adenylyltransferase: DNC_03935.
Step 4: ADP-glucose <=> Amylose. ADP-glucose + Amylose <=> ADP + Amylose (R02421, EC 2.4.1.21). Catalysed by starch synthase: DNC_00925.
Step 5: Amylose <=> Starch (R02110, EC 2.4.1.18). Catalysed by 1,4-alpha-glucan branching enzyme: DNC_01300.

Reductive pentose phosphate cycle (Calvin cycle) (module M00165, partly present)
Step 1: CO2 + D-Ribulose 1,5-bisphosphate <=> 3-Phospho-D-glycerate. Reaction R00024. No gene is listed for this step.
